Histidine metabolism in Escherichia coli 94 0618
Subsystem of AGORA2 Escherichia coli 94 0618, a genome-scale metabolic model of Escherichia coli 94 0618, version 2.01. It holds 17 reactions and 21 genes.

1. ATP phosphoribosyltransferase, EC 2.4.2.17
   ATP + 5-Phospho-alpha-D-ribose 1-diphosphate -> Diphosphate + 1-(5-Phosphoribosyl)-ATP  (cytosol)
   Genes: 1005405.3.2696_1.peg
   MetaNetX MNXR68424

2. phosphoribosyl-ATP pyrophosphatase, EC 3.6.1.31
   H2O + 1-(5-Phosphoribosyl)-ATP -> H+ + Diphosphate + 1-(5-Phosphoribosyl)-AMP  (cytosol)
   Genes: 1005405.3.2703_5_4.peg
   MetaNetX MNXR4426

3. phosphoribosyl-AMP cyclohydrolase, EC 3.5.4.19
   H2O + 1-(5-Phosphoribosyl)-AMP -> 1-(5-Phosphoribosyl)-5-[(5-phosphoribosylamino)methylideneamino]imidazole-4-carboxamide  (cytosol)
   Genes: 1005405.3.2703_5_4.peg
   MetaNetX MNXR4424

4. 1-(5-phosphoribosyl)-5-[(5-phosphoribosylamino)methylideneamino)imidazole-4-carboxamide isomerase, EC 5.3.1.16
   1-(5-Phosphoribosyl)-5-[(5-phosphoribosylamino)methylideneamino]imidazole-4-carboxamide <-> 5-[(5-phospho-1-deoxyribulos-1-ylamino)methylideneamino]-1-(5-phosphoribosyl)imidazole-4-carboxamide  (cytosol)
   Genes: 1005405.3.2701_6.peg
   MetaNetX MNXR4439

5. Imidazole-glycerol-3-phosphate synthase, EC 2.4.2.-
   L-glutamine + 5-[(5-phospho-1-deoxyribulos-1-ylamino)methylideneamino]-1-(5-phosphoribosyl)imidazole-4-carboxamide -> 5-Amino-1-(5-Phospho-D-ribosyl)imidazole-4-carboxamide + D-erythro-1-(Imidazol-4-yl)glycerol 3-phosphate + L-glutamate + H+  (cytosol)
   Genes: 1005405.3.2700_7.peg
   MetaNetX MNXR31741

6. imidazoleglycerol-phosphate dehydratase, EC 4.2.1.19
   D-erythro-1-(Imidazol-4-yl)glycerol 3-phosphate -> H2O + 3-(Imidazol-4-yl)-2-oxopropyl phosphate  (cytosol)
   Genes: 1005405.3.2699_11_8.peg
   MetaNetX MNXR3090

7. Histidinol-phosphate aminotransferase (EC 2.6.1.9)
   2-Oxoglutarate + L-Histidinol phosphate <-> L-glutamate + 3-(Imidazol-4-yl)-2-oxopropyl phosphate  (cytosol)
   Genes: 1005405.3.2698_9.peg
   MetaNetX MNXR31722

8. formimidoylglutamase, EC 3.5.3.8
   N-Formimidoyl-L-glutamate + H2O + H+ -> Formamide + L-glutamate  (cytosol)
   Genes: BD84_RS01950
   MetaNetX MNXR33152

9. histidinol-phosphatase, EC 3.1.3.15
   H2O + L-Histidinol phosphate -> L-Histidinol + phosphate  (cytosol)
   Genes: 1005405.3.2699_11_8.peg
   MetaNetX MNXR2969

10. histidinol dehydrogenase, EC 1.1.1.23
   H2O + L-Histidinol + 2 NAD+ -> 3 H+ + L-histidine + 2 NADH  (cytosol)
   Genes: 1005405.3.2697_15.peg
   MetaNetX MNXR2968

11. Histidase, EC 4.3.1.3
   L-histidine -> Ammonium + Urocanate  (cytosol)
   Genes: WP_001301840.1 or BD84_RS28640
   MetaNetX MNXR83116

12. Histidine Decarboxylase, EC 4.1.1.22, 4.1.1.28
   H+ + L-histidine -> CO2 + Histamine  (cytosol)
   Genes: WP_001005582.1 or BD84_RS02185
   Rhea 20843; KEGG R01167; MetaNetX MNXR100581

13. L-histidinol:NAD+ oxidoreductase
   L-Histidinol + NAD+ <-> H+ + L-Histidinal + NADH  (cytosol)
   Genes: (BD84_RS12045 or WP_001302028.1) or (BD84_RS12045 or WP_001302028.1)
   MetaNetX MNXR58251

14. L-histidinal:NAD+ oxidoreductase
   H2O + L-Histidinal + NAD+ -> 2 H+ + L-histidine + NADH  (cytosol)
   Genes: (WP_001302028.1 or BD84_RS12045) or (WP_001302028.1 or BD84_RS12045)
   MetaNetX MNXR59227

15. Imidazole Acetaldeyde Dehydrogenase, EC 1.2.1.3
   H2O + imidazole-4-acetaldehyde + NAD+ -> 2 H+ + imidazol-4-ylacetate + NADH  (cytosol)
   Genes: WP_000115947.1 or WP_000048659.1 or WP_001301920.1 or WP_000153502.1 or WP_001459360.1
   Rhea 31062; KEGG R04065; MetaNetX MNXR95745

16. iad[c] amidohydrolase, EC 3.5.1.4
   H2O + Indole-3-acetamide -> indole-3-acetate + Ammonium  (cytosol)
   Genes: BD84_RS23080
   MetaNetX MNXR81679

17. N-Formyl-L-aspartate amidohydrolase
   H2O + N-Formyl-L-aspartate <-> L-aspartate + Formate  (cytosol)
   Genes: BD84_RS13625

Genes: 1005405.3.2696_1.peg, BD84_RS01950, WP_001301840.1, BD84_RS28640, WP_001005582.1, BD84_RS02185, 1005405.3.2697_15.peg, BD84_RS12045, WP_001302028.1, 1005405.3.2699_11_8.peg, 1005405.3.2698_9.peg, 1005405.3.2700_7.peg, WP_000115947.1, WP_000048659.1, WP_001301920.1, WP_000153502.1, WP_001459360.1, BD84_RS23080, BD84_RS13625, 1005405.3.2703_5_4.peg, 1005405.3.2701_6.peg